One subsystem of SRR22360815_bin.4 (ParkinsonLab/Chicken_microbiome), a genome-scale metabolic model of an organism or community that the file does not name: 17 reactions and 1 gene.

- NAD + Ethanol ⇌ H+ + NADH + Acetaldehyde in the cytosol. Ethanol:NAD+ oxidoreductase (EC 1.1.1.1), encoded by k141_55619_2774_3931.
- NAD + Glycerol ⇌ H+ + NADH + D-Glyceraldehyde in the cytosol. Glycerol:NAD+ oxidoreductase (EC 1.1.1.1), encoded by k141_55619_2774_3931.
- NAD + Retinol ⇌ H+ + NADH + Retinal in the cytosol. Retinol:NAD+ oxidoreductase (EC 1.1.1.1), encoded by k141_55619_2774_3931.
- H+ + NADH + Propanal ⇌ NAD + Optal in the cytosol. Propane-1,3-diol:NAD+ 1-oxidoreductase (EC 1.1.1.202), encoded by k141_55619_2774_3931.
- NAD + 2-phenylethanol ⇌ H+ + NADH + alpha-Tolualdehyde in the cytosol. Phenylethylalcohol:NAD+ oxidoreductase (EC 1.1.1.1), encoded by k141_55619_2774_3931.
- NAD + Tyrosol ⇌ H+ + NADH + 4-Hydroxyphenylacetaldehyde in the cytosol. 4-Hydroxyphenylethanol:NAD+ oxidoreductase (EC 1.1.1.1), encoded by k141_55619_2774_3931.
- NAD + 5beta-Cholestane-3alpha,7alpha,26-triol ⇌ H+ + NADH + 3alpha,7alpha-Dihydroxy-5beta-cholestan-26-al in the cytosol. rxn03282 (EC 1.1.1.1), encoded by k141_55619_2774_3931.
- NAD + 3,4-Dihydroxyphenylethyleneglycol ⇌ H+ + NADH + 3,4-Dihydroxymandelaldehyde in the cytosol. 3,4-Dihydroxyphenylethyleneglycol:NAD+ oxidoreductase (EC 1.1.1.1), encoded by k141_55619_2774_3931.
- NAD + Isoamyl alcohol ⇌ H+ + NADH + 3-Methylbutanal in the cytosol. 3-Methylbutanol:NAD(P) oxidoreductase (EC 1.1.1.1), encoded by k141_55619_2774_3931.
- NAD + 1-Naphthalenemethanol ⇌ H+ + NADH + 1-Naphthaldehyde in the cytosol. 1-hydroxymethylnaphthalene:NAD+ oxidoreductase (EC 1.1.1.1), encoded by k141_55619_2774_3931.
- NAD + (2-Naphthyl)methanol ⇌ H+ + NADH + 2-Naphthaldehyde in the cytosol. (2-naphthyl)methanol:NAD+ oxidoreductase (EC 1.1.1.1), encoded by k141_55619_2774_3931.
- H+ + NADH + Chloral hydrate → H2O + NAD + Trichloroethanol in the cytosol. Trichloroethanol:NAD+ oxidoreductase (EC 1.1.1.1), encoded by k141_55619_2774_3931.
- H+ + NADH + Aldophosphamide ⇌ NAD + Alcophosphamide in the cytosol. alcophosphamide:NAD+ oxidoreductase (EC 1.1.1.1), encoded by k141_55619_2774_3931.
- NAD + 2-Phenyl-1,3-propanediol monocarbamate ⇌ H+ + NADH + 3-Carbamoyl-2-phenylpropionaldehyde in the cytosol. 2-phenyl-1,3-propanediol monocarbamate:NAD+ oxidoreductase (EC 1.1.1.1), encoded by k141_55619_2774_3931.
- NAD + 4-Hydroxy-5-phenyltetrahydro-1,3-oxazin-2-one ⇌ H+ + NADH + 5-Phenyl-1,3-oxazinane-2,4-dione in the cytosol. 4-hydroxy-5-phenyltetrahydro-1,3-oxazin-2-one:NAD+ oxidoreductase (EC 1.1.1.1), encoded by k141_55619_2774_3931.
- NAD + trans-3-Chloro-2-propene-1-ol ⇌ H+ + NADH + 3-Chloroallyl aldehyde in the cytosol. trans-3-Chloro-2-propene-1-ol:NAD+ oxidoreductase (EC 1.1.1.1), encoded by k141_55619_2774_3931.
- NAD + cis-3-Chloro-2-propene-1-ol ⇌ H+ + NADH + cis-3-Chloroallyl aldehyde in the cytosol. cis-3-Chloro-2-propene-1-ol:NAD+ oxidoreductase (EC 1.1.1.1), encoded by k141_55619_2774_3931.

Subsystem: butanol and isobutanol biosynthesis (engineered)